One subsystem of AGORA2 Bacillus cereus BAG5X12 1, a genome-scale metabolic model of Bacillus cereus BAG5X12 1, version 2.01: 14 reactions and 31 genes.

reaction | equation | compartment | EC | gene rule | PMID
5aizc decarboxylase | 5-amino-1-(5-phospho-D-ribosyl)imidazole-4-carboxylate + proton → 5-amino-1-(5-phospho-D-ribosyl)imidazole + Carbon dioxide | cytosol | 4.1.1.21 | (IEG_RS22685 and IEG_RS22690) or IEG_RS22685 or IEG_RS22690 | -
5-Hydroxyisourate amidohydrolase | 5-Hydroxyisourate + Water ⇌ 5-Hydroxy-2-oxo-4-ureido-2,5-dihydro-1H-imidazole-5-carboxylate + proton | cytosol | - | WP_000139954.1 or WP_001108367.1 or IEG_RS05400 | -
adenosine hydrolase | Adenosine + Water → Adenine + D-ribose | cytosol | 3.2.2.8 | IEG_RS13005 or IEG_RS11715 or IEG_RS11250 or WP_001223680.1 or IEG_RS07090 or WP_001125053.1 or IEG_RS10200 or IEG_RS23750 | -
Purine-Nucleoside Phosphorylase (Deoxyadenosine) | 2-deoxyadenosine + hydrogenphosphate ⇌ 2-Deoxy-D-ribose 1-phosphate + Adenine | cytosol | 2.4.2.1 | (IEG_RS22935 or IEG_RS04375 or IEG_RS16940) or (WP_000110707.1 or WP_001078446.1) | -
Purine-Nucleoside Phosphorylase (Deoxyguanosine) | Deoxyguanosine + hydrogenphosphate ⇌ 2-Deoxy-D-ribose 1-phosphate + Guanine | cytosol | 2.4.2.1, 2.4.2.4 | (IEG_RS04375 or IEG_RS22935 or IEG_RS16940) or (WP_001078446.1 or WP_000110707.1) | -
Purine-Nucleoside Phosphorylase (Deoxyinosine) | Deoxyinosine + hydrogenphosphate ⇌ 2-Deoxy-D-ribose 1-phosphate + Hypoxanthine | cytosol | 2.4.2.1, 2.4.2.4 | (IEG_RS16940 or IEG_RS22935 or IEG_RS04375) or (WP_001078446.1 or WP_000110707.1) | -
Purine-Nucleoside Phosphorylase (Inosine) | Inosine + hydrogenphosphate ⇌ Hypoxanthine + alpha-D-Ribose 1-phosphate | cytosol | 2.4.2.1, 2.4.2.15 | (IEG_RS04375 or IEG_RS22935 or IEG_RS16940) or (WP_000110707.1 or WP_001078446.1) or WP_001092230.1 | -
Purine nucleoside:orthophosphate ribosyltransferase | Nebularine + hydrogenphosphate ⇌ Purine + alpha-D-Ribose 1-phosphate | cytosol | - | WP_000110707.1 or WP_001078446.1 | -
Purine-Nucleoside Phosphorylase (Guanosine) | Guanosine + hydrogenphosphate ⇌ Guanine + alpha-D-Ribose 1-phosphate | cytosol | 2.4.2.1, 2.4.2.15 | (IEG_RS22935 or IEG_RS04375 or IEG_RS16940) or (WP_001078446.1 or WP_000110707.1) or WP_001092230.1 | -
Urate-3-ribonucleoside:orthophosphate D-ribosyltransferase | hydrogenphosphate + Urate-3-ribonucleoside ⇌ alpha-D-Ribose 1-phosphate + Urate | cytosol | - | IEG_RS04380 or WP_001243069.1 or WP_001983022.1 or IEG_RS15165 | -
Allantoate amidinohydrolase | allantoate + Water ⇌ (-)-Ureidoglycolate + Urea | cytosol | 3.5.3.4 | WP_000399831.1 | -
5-Nucleotidase (IMP) | Water + IMP → Inosine + hydrogenphosphate | cytosol | 3.1.3.5, 3.1.3.99 | IEG_RS04305 or IEG_RS08945 | -
xanthine phosphoribosyltransferase | 5-Phospho-alpha-D-ribose 1-diphosphate + Xanthine → Diphosphate + Xanthosine 5-phosphate | cytosol | 2.4.2.22, 2.4.2.8 | (IEG_RS00735 or IEG_RS00290) or (IEG_RS16425 or WP_000866483.1) | -
Xanthine:Oxygen Oxidoreductase | Water + O2 + Xanthine → Hydrogen peroxide + Urate | cytosol | 1.17.3.2 | WP_000940073.1 | -

Genes: IEG_RS22685, IEG_RS22690, WP_000139954.1, WP_001108367.1, IEG_RS05400, IEG_RS13005, IEG_RS11715, IEG_RS11250, WP_001223680.1, IEG_RS07090, WP_001125053.1, IEG_RS10200, IEG_RS23750, WP_000399831.1, IEG_RS04305, IEG_RS08945, WP_000110707.1, WP_001078446.1, IEG_RS22935, IEG_RS04375, IEG_RS16940, WP_001092230.1, IEG_RS04380, WP_001243069.1, WP_001983022.1, IEG_RS15165, IEG_RS00735, IEG_RS00290, IEG_RS16425, WP_000866483.1, WP_000940073.1

Subsystem: Purine catabolism